Organism: Prevotella nigrescens ATCC 33563
Category: Metabolite Pathway / Metabolic
Propagated by homology from SMP0002105

Summary
Ethylene glycol, or 1,2-ethanediol, is used to produce substances such as plastics, solvents, surfactants, explosives and cosmetics. Many of these are discarded into waste treatment and landfills. Both aerobic and anaerobic microorganisms can degrade ethylene glycol. While ethylene glycol cannot be used as a carbon source by wild-type E.coli, it can be utilized by isolated mutant strains. These strains contain two regulatory mutations: a mutation that increases propanediol oxidoreductase levels which functions to metabolize propanediol, and increased activity of Glycolaldehyde dehydrogenase to produce glycolate from glycolaldehyde.

Pathway: Ethylene Glycol Degradation (SMP0356751)